Bacteroides thetaiotaomicron 7330 (maitevs/proyecto_redes): Glycolysis / Gluconeogenesis
Organism: Bacteroides thetaiotaomicron
19 reactions and 35 genes.
The model file names no subsystems; reactions are grouped by the subsystem or pathway that their identifiers have in BiGG, VMH, KEGG or MetaCyc, so a group may be only a fragment of its pathway.

- Beta-D-glucose ⇌ D-glucose in the cytosol. Aldose 1-epimerase (glucose), reversible, encoded by Bacteroides_thetaiotaomicron_7330__.RAST.CDS.4911 or Bacteroides_thetaiotaomicron_7330__.RAST.CDS.4908 or Bacteroides_thetaiotaomicron_7330__.RAST.CDS.3114 or Bacteroides_thetaiotaomicron_7330__.RAST.CDS.3099 or Bacteroides_thetaiotaomicron_7330__.RAST.CDS.232 or Bacteroides_thetaiotaomicron_7330__.RAST.CDS.203.
- ATP-energy + D-glucose → ADP + D-Glucose 6-phosphate + H+ in the cytosol. Hexokinase (D-Glucose:ATP) (EC 2.7.1.1, 2.7.1.2), encoded by (Bacteroides_thetaiotaomicron_7330__.RAST.CDS.3436 or Bacteroides_thetaiotaomicron_7330__.RAST.CDS.4492) or Bacteroides_thetaiotaomicron_7330__.RAST.CDS.4422.
- D-Glucose 6-phosphate ⇌ D-Fructose 6-phosphate in the cytosol. Glucose-6-Phosphate Isomerase (EC 5.3.1.9), encoded by Bacteroides_thetaiotaomicron_7330__.RAST.CDS.937.
- Beta-D-glucose-6-Phosphate ⇌ D-Fructose 6-phosphate in the cytosol. Beta-D-Glucose 6-phosphate ketol-isomerase (EC 5.3.1.9), encoded by Bacteroides_thetaiotaomicron_7330__.RAST.CDS.937.
- ATP-energy + D-Fructose 6-phosphate → ADP + D-Fructose 1,6-bisphosphate + H+ in the cytosol. Phosphofructokinase (EC 2.7.1.11), encoded by Bacteroides_thetaiotaomicron_7330__.RAST.CDS.5091 or Bacteroides_thetaiotaomicron_7330__.RAST.CDS.1693 or Bacteroides_thetaiotaomicron_7330__.RAST.CDS.1003.
- D-Fructose 1,6-bisphosphate ⇌ Dihydroxyacetone phosphate + Glyceraldehyde 3-phosphate in the cytosol. Fructose-Bisphosphate Aldolase (EC 4.1.2.13), encoded by Bacteroides_thetaiotaomicron_7330__.RAST.CDS.1358 or (Bacteroides_thetaiotaomicron_7330__.RAST.CDS.1689 or Bacteroides_thetaiotaomicron_7330__.RAST.CDS.1435).
- Dihydroxyacetone phosphate ⇌ Glyceraldehyde 3-phosphate in the cytosol. Triose-Phosphate Isomerase (EC 5.3.1.1), encoded by Bacteroides_thetaiotaomicron_7330__.RAST.CDS.528 or Bacteroides_thetaiotaomicron_7330__.RAST.CDS.527.
- Glyceraldehyde 3-phosphate + NAD+ + phosphate ⇌ 3-Phospho-D-glyceroyl phosphate + H+ + NADH in the cytosol. Glyceraldehyde-3-Phosphate Dehydrogenase (EC 1.2.1.12, 1.2.1.59), encoded by Bacteroides_thetaiotaomicron_7330__.RAST.CDS.3956.
- 3-Phospho-D-glycerate + ATP-energy ⇌ 3-Phospho-D-glyceroyl phosphate + ADP in the cytosol. Phosphoglycerate Kinase (EC 2.7.2.3), encoded by Bacteroides_thetaiotaomicron_7330__.RAST.CDS.1378.
- D-Fructose 1,6-bisphosphate + H2O → D-Fructose 6-phosphate + phosphate in the cytosol. Fructose-Bisphosphatase (EC 3.1.3.11), encoded by Bacteroides_thetaiotaomicron_7330__.RAST.CDS.2949.
- Dihydrolipolprotein + NAD+ → H+ + Lipoylprotein + NADH in the cytosol. Glycine-cleavage complex (EC 1.8.1.4), encoded by Bacteroides_thetaiotaomicron_7330__.RAST.CDS.5276 or (Bacteroides_thetaiotaomicron_7330__.RAST.CDS.4519 and Bacteroides_thetaiotaomicron_7330__.RAST.CDS.2800) or unknown genes and Bacteroides_thetaiotaomicron_7330__.RAST.CDS.4519).
- D-Glycerate 2-phosphate ⇌ H2O + Phosphoenolpyruvate in the cytosol. Enolase (EC 4.2.1.11), encoded by Bacteroides_thetaiotaomicron_7330__.RAST.CDS.3505.
- ADP + H+ + Phosphoenolpyruvate → ATP-energy + Pyruvate in the cytosol. Pyruvate Kinase (EC 2.7.1.40), encoded by Bacteroides_thetaiotaomicron_7330__.RAST.CDS.241.
- ATP-energy + Beta-D-glucose → ADP + Beta-D-glucose-6-Phosphate + H+ in the cytosol. ATPD-glucose 6-phosphotransferase, encoded by (Bacteroides_thetaiotaomicron_7330__.RAST.CDS.3436 or Bacteroides_thetaiotaomicron_7330__.RAST.CDS.4492) or Bacteroides_thetaiotaomicron_7330__.RAST.CDS.4422.
- Beta-D-glucose 1-phosphate ⇌ Beta-D-glucose-6-Phosphate in the cytosol. Phosphoglucomutase, encoded by Bacteroides_thetaiotaomicron_7330__.RAST.CDS.934.
- ATP-energy + H2O + Pyruvate → AMP + 2 H+ + Phosphoenolpyruvate + phosphate in the cytosol. Phosphoenolpyruvate synthase (EC 2.7.9.2), encoded by Bacteroides_thetaiotaomicron_7330__.RAST.CDS.1099.
- D-Glycerate 2-phosphate ⇌ 3-Phospho-D-glycerate in the cytosol. Phosphoglycerate Mutase (EC 5.4.2.1, 5.4.2.11, 5.4.2.12), encoded by (Bacteroides_thetaiotaomicron_7330__.RAST.CDS.1690 or Bacteroides_thetaiotaomicron_7330__.RAST.CDS.1434) or Bacteroides_thetaiotaomicron_7330__.RAST.CDS.5027.
- Dihydrolipoamide + NAD+ → H+ + Lipoamide + NADH in the cytosol. Pyruvate dehydrogenase (dihydrolipoamide dehydrogenase), encoded by Bacteroides_thetaiotaomicron_7330__.RAST.CDS.5276 or Bacteroides_thetaiotaomicron_7330__.RAST.CDS.3160 or Bacteroides_thetaiotaomicron_7330__.RAST.CDS.1731.
- Glycogen + phosphate → D-Glucose 1-phosphate in the cytosol. Glycogen phosphorylase, encoded by Bacteroides_thetaiotaomicron_7330__.RAST.CDS.1695 or Bacteroides_thetaiotaomicron_7330__.RAST.CDS.2001.